Geraniol degradation in Escherichia coli 2741950
Subsystem of AGORA2 Escherichia coli 2741950, a genome-scale metabolic model of Escherichia coli 2741950, version 2.01. It holds 4 reactions and 8 genes.

1. geranyl-diphosphate diphosphate-lyase [(3R)-linalool-forming]
   Geranyl diphosphate + H2O <=> (3R)-Linalool + Diphosphate  (cytosol)
   Genes: EC2741950_RS06760 or WP_000424181.1

2. geranial:NAD+ oxidoreductase
   H2O + NAD+ + trans-Citral <=> Geranic acid + 2 H+ + NADH  (cytosol)
   Genes: WP_001397942.1 or EC2741950_RS20405

3. 3-hydroxy-5-methylhex-4-enoyl-CoA:NAD+ oxidoreductase
   3-Hydroxy-5-methylhex-4-enoyl-CoA + NAD+ <=> 5-Methyl-3-oxo-4-hexenoyl-CoA + H+ + NADH  (cytosol)
   Genes: EC2741950_RS22525 or EC2741950_RS14540

4. 3-hydroxy-3-(4-methylpent-3-en-1-yl)glutaryl-CoA acetate-lyase
   3-Hydroxy-3-(4-methylpent-3-en-1-yl)glutaryl-CoA <=> 7-Methyl-3-oxo-6-octenoyl-CoA + Acetate  (cytosol)
   Genes: EC2741950_RS19355 or WP_000224714.1

Genes: EC2741950_RS06760, WP_000424181.1, WP_001397942.1, EC2741950_RS20405, EC2741950_RS22525, EC2741950_RS14540, EC2741950_RS19355, WP_000224714.1